Pathway: Biosynthesis of nucleotide sugars - Terribacillus sp. DMT04
KEGG pathway taid01250
Organism: Terribacillus sp. DMT04 (Prokaryotes > Bacteria > Bacilli > Terribacillus)
Derived from the reference map by orthology, which does not show that the pathway is active here.
Class: Pathway map

UDP-MurNAc biosynthesis, Fru-6P => UDP-MurNAc (module M00995, complete in this genome)
1) D-Fructose 6-phosphate => D-Glucosamine 6-phosphate. L-Glutamine + D-Fructose 6-phosphate <=> L-Glutamate + D-Glucosamine 6-phosphate (R00768, EC 2.6.1.16). Catalysed by glutamine---fructose-6-phosphate transaminase (isomerizing): glmS (KS242_01405).
2) D-Glucosamine 6-phosphate => alpha-D-Glucosamine 1-phosphate. alpha-D-Glucosamine 1-phosphate <=> D-Glucosamine 6-phosphate (R02060, EC 5.4.2.10). Catalysed by phosphoglucosamine mutase: glmM (KS242_01400).
3) alpha-D-Glucosamine 1-phosphate => N-Acetyl-alpha-D-glucosamine 1-phosphate. Acetyl-CoA + alpha-D-Glucosamine 1-phosphate <=> CoA + N-Acetyl-alpha-D-glucosamine 1-phosphate (R05332, EC 2.3.1.157). Catalysed by bifunctional UDP-N-acetylglucosamine pyrophosphorylase / glucosamine-1-phosphate N-acetyltransferase: glmU (KS242_00445).
4) N-Acetyl-alpha-D-glucosamine 1-phosphate => UDP-N-acetyl-alpha-D-glucosamine. UTP + N-Acetyl-alpha-D-glucosamine 1-phosphate <=> Diphosphate + UDP-N-acetyl-alpha-D-glucosamine (R00416, EC 2.7.7.23). Catalysed by bifunctional UDP-N-acetylglucosamine pyrophosphorylase / glucosamine-1-phosphate N-acetyltransferase: glmU.
5) UDP-N-acetyl-alpha-D-glucosamine => UDP-N-acetyl-3-(1-carboxyvinyl)-D-glucosamine. Phosphoenolpyruvate + UDP-N-acetyl-alpha-D-glucosamine <=> UDP-N-acetyl-3-(1-carboxyvinyl)-D-glucosamine + Orthophosphate (R00660, EC 2.5.1.7). Catalysed by UDP-N-acetylglucosamine 1-carboxyvinyltransferase: murA (KS242_05305), murA (KS242_14285), KS242_14425.
6) UDP-N-acetyl-3-(1-carboxyvinyl)-D-glucosamine => UDP-N-acetylmuramate. UDP-N-acetylmuramate + NAD+ <=> UDP-N-acetyl-3-(1-carboxyvinyl)-D-glucosamine + NADH + H+ (R03191, EC 1.3.1.98). Catalysed by UDP-N-acetylmuramate dehydrogenase: murB (KS242_12695). Alternatively: UDP-N-acetylmuramate + NADP+ <=> UDP-N-acetyl-3-(1-carboxyvinyl)-D-glucosamine + NADPH + H+ (R03192, EC 1.3.1.98). Catalysed by UDP-N-acetylmuramate dehydrogenase: murB.

UDP-Glc biosynthesis, Glc => UDP-Glc (module M00549, complete in this genome)
1) alpha-D-Glucose => alpha-D-Glucose 6-phosphate. ATP + alpha-D-Glucose <=> ADP + alpha-D-Glucose 6-phosphate (R01786, EC 2.7.1.2). Catalysed by glucokinase: KS242_10275.
2) alpha-D-Glucose 6-phosphate => D-Glucose 1-phosphate. D-Glucose 1-phosphate <=> alpha-D-Glucose 6-phosphate (R00959, EC 5.4.2.2). Catalysed by phosphoglucomutase: KS242_14600.
3) D-Glucose 1-phosphate => UDP-glucose. UTP + D-Glucose 1-phosphate <=> Diphosphate + UDP-glucose (R00289, EC 2.7.7.9). Catalysed by UTP--glucose-1-phosphate uridylyltransferase: galU (KS242_13900).

UDP-Gal biosynthesis, Gal => UDP-Gal (module M00554, complete in this genome)
1) alpha-D-Galactose => alpha-D-Galactose 1-phosphate. ATP + alpha-D-Galactose <=> ADP + alpha-D-Galactose 1-phosphate (R01092, EC 2.7.1.6). Catalysed by galactokinase: KS242_15755.
2) alpha-D-Galactose 1-phosphate => UDP-alpha-D-galactose. UDP-glucose + alpha-D-Galactose 1-phosphate <=> D-Glucose 1-phosphate + UDP-alpha-D-galactose (R00955, EC 2.7.7.12). Catalysed by UDPglucose--hexose-1-phosphate uridylyltransferase: galT (KS242_15760).

Further reactions
  UDP-N-acetyl-alpha-D-glucosamine => UDP-2-acetamido-2,6-dideoxy-beta-L-arabino-hexos-4-ulose. UDP-N-acetyl-alpha-D-glucosamine <=> UDP-2-acetamido-2,6-dideoxy-beta-L-arabino-hexos-4-ulose + H2O (R09697, EC 4.2.1.115). Catalysed by UDP-N-acetylglucosamine 4,6-dehydratase: KS242_15645, KS242_17530.
  D-Fructose 6-phosphate <=> D-Mannose 6-phosphate. D-Mannose 6-phosphate <=> D-Fructose 6-phosphate (R00772, EC 5.3.1.8). Catalysed by mannose-6-phosphate isomerase: manA (KS242_17205).
  dTDP-4-dehydro-beta-L-rhamnose => dTDP-L-rhamnose. dTDP-L-rhamnose + NADP+ <=> dTDP-4-dehydro-beta-L-rhamnose + NADPH + H+ (R02777, EC 1.1.1.133). Catalysed by dTDP-4-dehydrorhamnose reductase: KS242_15650.
  UDP-glucose => UDP-glucuronate. UDP-glucose + H2O + 2 NAD+ <=> UDP-glucuronate + 2 NADH + 2 H+ (R00286, EC 1.1.1.22). Catalysed by UDPglucose 6-dehydrogenase: KS242_13780.
  N,N'-Diacetyllegionaminate => CMP-N,N'-diacetyllegionaminate. CTP + N,N'-Diacetyllegionaminate <=> CMP-N,N'-diacetyllegionaminate + Diphosphate (R10182, EC 2.7.7.82). Catalysed by CMP-N,N'-diacetyllegionaminic acid synthase: KS242_13215.
  UDP-N-acetyl-alpha-D-glucosamine <=> UDP-N-acetyl-D-mannosamine (R00420, EC 5.1.3.14). Catalysed by UDP-N-acetylglucosamine 2-epimerase (non-hydrolysing): wecB (KS242_12710), wecB (KS242_14350), wecB (KS242_15640), wecB (KS242_17535).
  UDP-glucose <=> UDP-alpha-D-galactose (R00291, EC 5.1.3.2). Catalysed by UDP-glucose 4-epimerase: galE (KS242_13965).
  alpha-D-Glucose 6-phosphate <=> D-Fructose 6-phosphate (R13199, EC 5.3.1.9). Catalysed by glucose-6-phosphate isomerase: KS242_12235.
  UDP-glucose => UDP-6-sulfoquinovose. UDP-glucose + Sulfite <=> UDP-6-sulfoquinovose + H2O (R05775, EC 3.13.1.1). Catalysed by UDP-sulfoquinovose synthase: KS242_09085.
  D-Fructose => D-Fructose 6-phosphate. ATP + D-Fructose <=> ADP + D-Fructose 6-phosphate (R00760, EC 2.7.1.4). Catalysed by fructokinase: KS242_13975.

Modules complete in this genome
  UDP-Glc biosynthesis, Glc => UDP-Glc (M00549)
  UDP-Gal biosynthesis, Gal => UDP-Gal (M00554)
  UDP-GlcNAc biosynthesis, prokaryotes, Fru-6P => UDP-GlcNAc (M00909)
  UDP-MurNAc biosynthesis, Fru-6P => UDP-MurNAc (M00995)
